Isolated in an organism or community that the file does not name
Subsystem of ReconX (opencobra/cobratoolbox), a genome-scale metabolic model of an organism or community that the file does not name. It holds 40 reactions and 22 genes.

- NADP+ + L-gulonate ⇌ H+ + NADPH + D-glucuronate in the cytosol. RE0383 (EC 1.1.1.2), encoded by '10327'.
- H2O + gama-CEHC-glucuronide ⇌ H+ + D-glucuronate + gama-carboxyethyl-hydroxychroman in the cytosol. RE2541 (EC 3.2.1.31), encoded by '2990;9365'.
- UDP-D-glucuronate + gama-carboxyethyl-hydroxychroman → UDP + gama-CEHC-glucuronide in the cytosol. RE2405 (EC 2.4.1.17), encoded by '7362;7363;7364;7365;7366;7367;10720;10941;54490;54575;54576;54577;54578;54579;54600;54657;54658;54659;79799;167127'.
- H2O + alpha-CEHC-glucuronide ⇌ H+ + D-glucuronate + 3'-carboxy-alpha-chromanol in the cytosol. RE3381 (EC 3.2.1.31), encoded by '2990;9365'.
- UDP-D-glucuronate + 3'-carboxy-alpha-chromanol → UDP + alpha-CEHC-glucuronide in the cytosol. RE2404 (EC 2.4.1.17), encoded by '7362;7363;7364;7365;7366;7367;10720;10941;54490;54575;54576;54577;54578;54579;54600;54657;54658;54659;79799;167127'.
- H2O + beta-casomorphin ⇌ L-isoleucine + beta-casomorphin (1-6) in the cytosol. RE0936 (EC 3.4.15.-), encoded by ''.
- H2O + neocasomorphin ⇌ L-isoleucine + neocasomorphin (1-5) in the cytosol. RE0937 (EC 3.4.15.-), encoded by ''.
- H2O + apelin-13 ⇌ L-phenylalanine + apelin (1-12) in the cytosol. RE0938 (EC 3.4.15.-), encoded by ''.
- 2 H2O + kinetensin ⇌ L-leucine + L-phenylalanine + kinetensin 1-7 in the cytosol. RE2269 (EC 3.4.21.39), encoded by '1215'.
- H2O + kinetensin ⇌ L-leucine + kinetensin 1-8 in the cytosol. RE2270 (EC 3.4.17.1), encoded by '1357;1358;1359;4860;57094;93979'.
- H2O + neuromedin N ⇌ L-leucine + neuromedin N (1-4) in the cytosol. RE2273 (EC 3.4.17.1), encoded by '1357;1358;1359;4860;57094;93979'.
- 2 H2O + kinetensin ⇌ L-leucine + kinetensin 1-3 + kinetensin 4-8 in the cytosol. RE2304 (EC 3.4.21.59), encoded by '7177;23430;64499'.
- hydrogen peroxide + cyanosulfurous acid anion ⇌ 3 H+ + sulfite + Cyanate in the cytosol. RE1050 (EC 1.11.1.7), encoded by '4025;4353;7173;8288;9588'.
- hydrogen cyanide + thiosulfate(2-) ⇌ H+ + sulfite + thiocyanate in the cytosol. RE1691 (EC 2.8.1.1), encoded by '7263'.
- hydrogen peroxide + H+ + thiocyanate ⇌ H2O + hypothiocyanite in the cytosol. RE0702 (EC 1.11.1.7, 1.2.4.4, 1.8.1.4, 2.3.1.-), encoded by '4025;4353;7173;8288;9588;593;594;5014;1738'.
- H2O + Neurotensin ⇌ neurotensin 1-10 + neurotensin 11-13 in the cytosol. RE1062 (EC 3.4.24.16), encoded by '57486'.
- H2O + dynorphin A 1-8 ⇌ dynorphin A (1-5) + dynorphin A (6-8) in the cytosol. RE1063 (EC 3.4.24.15), encoded by '7064'.
- 2 H2O + dynorphin B ⇌ dynorphin A (1-5) + dynorphin B (10-13) + dynorphin B (6-9) in the cytosol. RE1064 (EC 3.4.24.15), encoded by '7064'.
- NAD+ + L-Iditol ⇌ H+ + NADH + L-Sorbose in the cytosol. RE1317 (EC 1.1.1.14), encoded by '6652'.
- H2O + 2',3'-Cyclic UMP ⇌ 3'-UMP in the cytosol. RE1860 (EC 3.1.4.37), encoded by '1267'.
- S-adenosyl-L-methionine + Hippurate → H+ + S-adenosyl-L-homocysteine + o-methylhippurate in the cytosol. RE2127 (EC 2.1.1.6), encoded by '1312'.
- H+ + NADH + 5alpha-Pregnane-3,20-dione ⇌ NAD+ + allopregnanolone in the cytosol. RE2154 (EC 1.1.1.50), encoded by '1109'.
- dioxygen + H+ + NADH + allopregnanolone → H2O + NAD+ + 21-hydroxyallopregnanolone in the cytosol. RE2155 (EC 1.14.99.10), encoded by '1589'.
- dioxygen + H+ + NADH + 8-dehydrocholesterol → H2O + NAD+ + 27alpha-hydroxy-8-dehydrocholesterol in the cytosol. RE2221 (EC 1.14.-.-), encoded by ''.
- 2 H2O + somatostatin ⇌ L-alanine + glycine + Somatostatin fragment 3-14 in the cytosol. RE2265 (EC 3.4.21.35), encoded by '3816;3817'.
- H2O + neuromedin B ⇌ neuromedin B (1-3) + neuromedin B (4-10) in the cytosol. RE2272 (EC 3.4.14.9), encoded by '1200'.
- H2O + Thyrotropin releasing hormone ⇌ 5-Oxo-L-proline + histidyl-prolinamide in the cytosol. RE2306 (EC 3.4.19.6), encoded by '29953'.
- H2O + 5-HT-moduline ⇌ L-leucyl-L-serine + L-alanyl-L-leucine in the cytosol. RE2444 (EC 3.4.-.-), encoded by ''.
- H2O + N-acetyl-seryl-aspartyl-lysyl-proline ⇌ N-acetyl-seryl-aspartate + lysyl-proline in the cytosol. RE2445 (EC 3.4.15.1), encoded by '1636;59272'.
- dioxygen + H+ + NADPH + Diazepam → H2O + NADP+ + formaldehyde + Nordazepam in the cytosol. RE2474 (EC 1.14.13.67), encoded by ''.
- hydrogen peroxide + chloride ⇌ H2O + hypochlorite in the cytosol. RE2513 (EC 1.11.1.7), encoded by '4025;4353;7173;8288;9588'.
- 2 H+ + hypochlorite + Nitrite ⇌ H2O + nitryl chloride in the cytosol. RE2514 (EC 1.11.1.7), encoded by '4025;4353;7173;8288;9588'.
- H+ + NADPH + dopaminochrome ⇌ NADP+ + leukoaminochrome in the cytosol. RE2526 (EC 1.6.5.5), encoded by '1429'.
- UDP-D-glucuronate + 2-hydroxyamino-3,8-dimethylimidazo[4,5-f]quinoxaline → UDP + 2-hydroxyamino-MeIQx-N2-(beta-1-glucosiduronyl)-2-hydroxyamino-3,8-dimethylimidazo[4,5-f]quinoxaline in the cytosol. RE2622 (EC 2.4.1.17), encoded by '7362;7363;7364;7365;7366;7367;10720;10941;54490;54575;54576;54577;54578;54579;54600;54657;54658;54659;79799;167127'.
- H2O + acylethanolamide ⇌ Ethanolamine + Carboxylate group in the cytosol. RE2755, encoded by ''.
- 3-(Methylthio)propionic acid ⇌ Methanethiol + Propenoate in the cytosol. RE3515, encoded by ''.
- 5-(S-L-cysteinyl)-dopaquinone ⇌ H2O + 1,4-benzothiazine-o-quinonimine in the cytosol. RE2026, encoded by ''.
- 5-S-cysteinyldopa + 1,4-benzothiazine-o-quinonimine ⇌ 5-(S-L-cysteinyl)-dopaquinone + 3,4-dihydro-1,4-benzothiazine-3-carboxylate in the cytosol. RE2027, encoded by ''.
- 3,4-dihydro-1,4-benzothiazine-3-carboxylate ⇌ 2 H+ + CO2 + benzothiazine in the cytosol. RE2028, encoded by ''.
- H2O + benzothiazine ⇌ 3,5-dihydroxy-3,4-dihydro-1,4-benzothiazine in the cytosol. RE2029, encoded by ''.